Metabolic pathways - Flavobacterium arcticum (part 1 of 5)
KEGG pathway fat01100
Organism: Flavobacterium arcticum (Prokaryotes > Bacteria > Bacteroidota > Flavobacterium)
Projected from a reference pathway through KEGG orthologs, so not all of it need apply to this organism.
Class: Pathway map

[Fatty acid biosynthesis, elongation (module M00083, complete in this genome)]
1. Acetyl-[acyl-carrier protein] + Malonyl-[acyl-carrier protein] <=> Acetoacetyl-[acp]. Acetyl-[acyl-carrier protein] + Malonyl-[acyl-carrier protein] <=> Acetoacetyl-[acp] + CO2 + Acyl-carrier protein (R04355, EC 2.3.1.179). Catalysed by 3-oxoacyl-[acyl-carrier-protein] synthase II: fabF (DVK85_06975).
2. Acetoacetyl-[acp] <=> (3R)-3-Hydroxybutanoyl-[acyl-carrier protein]. (3R)-3-Hydroxybutanoyl-[acyl-carrier protein] + NADP+ <=> Acetoacetyl-[acp] + NADPH + H+ (R04533, EC 1.1.1.100). Catalysed by 3-oxoacyl-[acyl-carrier protein] reductase: fabG (DVK85_09645), DVK85_12260.
3. (3R)-3-Hydroxybutanoyl-[acyl-carrier protein] <=> But-2-enoyl-[acyl-carrier protein]. (3R)-3-Hydroxybutanoyl-[acyl-carrier protein] <=> But-2-enoyl-[acyl-carrier protein] + H2O (R04428, EC 4.2.1.59). Catalysed by UDP-3-O-[3-hydroxymyristoyl] N-acetylglucosamine deacetylase / 3-hydroxyacyl-[acyl-carrier-protein] dehydratase: DVK85_10290.
4. But-2-enoyl-[acyl-carrier protein] <=> Butyryl-[acp]. Butyryl-[acp] + NAD+ <=> But-2-enoyl-[acyl-carrier protein] + NADH + H+ (R04429, EC 1.3.1.9). Catalysed by enoyl-[acyl-carrier protein] reductase I: DVK85_08855; enoyl-[acyl-carrier protein] reductase / trans-2-enoyl-CoA reductase (NAD+): DVK85_08850; enoyl-[acyl-carrier protein] reductase II: DVK85_10120. Alternatively: Butyryl-[acp] + NADP+ <=> But-2-enoyl-[acyl-carrier protein] + NADPH + H+ (R04430, EC 1.3.1.10). Catalysed by enoyl-[acyl-carrier protein] reductase I: DVK85_08855.
5. Butyryl-[acp] + Malonyl-[acyl-carrier protein] <=> 3-Oxohexanoyl-[acp]. Butyryl-[acp] + Malonyl-[acyl-carrier protein] <=> 3-Oxohexanoyl-[acp] + CO2 + Acyl-carrier protein (R04952, EC 2.3.1.179). Catalysed by 3-oxoacyl-[acyl-carrier-protein] synthase II: fabF.
6. 3-Oxohexanoyl-[acp] <=> (3R)-3-Hydroxyhexanoyl-[acyl-carrier protein]. (3R)-3-Hydroxyhexanoyl-[acyl-carrier protein] + NADP+ <=> 3-Oxohexanoyl-[acp] + NADPH + H+ (R04953, EC 1.1.1.100). Catalysed by 3-oxoacyl-[acyl-carrier protein] reductase: fabG, DVK85_12260.
7. (3R)-3-Hydroxyhexanoyl-[acyl-carrier protein] <=> trans-Hex-2-enoyl-[acp]. (3R)-3-Hydroxyhexanoyl-[acyl-carrier protein] <=> trans-Hex-2-enoyl-[acp] + H2O (R04954, EC 4.2.1.59). Catalysed by UDP-3-O-[3-hydroxymyristoyl] N-acetylglucosamine deacetylase / 3-hydroxyacyl-[acyl-carrier-protein] dehydratase: DVK85_10290.
8. trans-Hex-2-enoyl-[acp] <=> Hexanoyl-[acp]. Hexanoyl-[acp] + NAD+ <=> trans-Hex-2-enoyl-[acp] + NADH + H+ (R04955, EC 1.3.1.9). Catalysed by enoyl-[acyl-carrier protein] reductase I: DVK85_08855; enoyl-[acyl-carrier protein] reductase / trans-2-enoyl-CoA reductase (NAD+): DVK85_08850; enoyl-[acyl-carrier protein] reductase II: DVK85_10120. Alternatively: Hexanoyl-[acp] + NADP+ <=> trans-Hex-2-enoyl-[acp] + NADPH + H+ (R04956, EC 1.3.1.10). Catalysed by enoyl-[acyl-carrier protein] reductase I: DVK85_08855.
9. Hexanoyl-[acp] + Malonyl-[acyl-carrier protein] <=> 3-Oxooctanoyl-[acp]. Hexanoyl-[acp] + Malonyl-[acyl-carrier protein] <=> 3-Oxooctanoyl-[acp] + CO2 + Acyl-carrier protein (R04957, EC 2.3.1.179). Catalysed by 3-oxoacyl-[acyl-carrier-protein] synthase II: fabF.
10. 3-Oxooctanoyl-[acp] <=> (3R)-3-Hydroxyoctanoyl-[acyl-carrier protein]. (3R)-3-Hydroxyoctanoyl-[acyl-carrier protein] + NADP+ <=> 3-Oxooctanoyl-[acp] + NADPH + H+ (R04536, EC 1.1.1.100). Catalysed by 3-oxoacyl-[acyl-carrier protein] reductase: fabG, DVK85_12260.
11. (3R)-3-Hydroxyoctanoyl-[acyl-carrier protein] <=> trans-Oct-2-enoyl-[acp]. (3R)-3-Hydroxyoctanoyl-[acyl-carrier protein] <=> trans-Oct-2-enoyl-[acp] + H2O (R04537, EC 4.2.1.59). Catalysed by UDP-3-O-[3-hydroxymyristoyl] N-acetylglucosamine deacetylase / 3-hydroxyacyl-[acyl-carrier-protein] dehydratase: DVK85_10290.
12. trans-Oct-2-enoyl-[acp] <=> Octanoyl-[acp]. Octanoyl-[acp] + NAD+ <=> trans-Oct-2-enoyl-[acp] + NADH + H+ (R04958, EC 1.3.1.9). Catalysed by enoyl-[acyl-carrier protein] reductase I: DVK85_08855; enoyl-[acyl-carrier protein] reductase / trans-2-enoyl-CoA reductase (NAD+): DVK85_08850; enoyl-[acyl-carrier protein] reductase II: DVK85_10120. Alternatively: Octanoyl-[acp] + NADP+ <=> trans-Oct-2-enoyl-[acp] + NADPH + H+ (R04959, EC 1.3.1.10). Catalysed by enoyl-[acyl-carrier protein] reductase I: DVK85_08855.
13. Octanoyl-[acp] + Malonyl-[acyl-carrier protein] <=> 3-Oxodecanoyl-[acp]. Octanoyl-[acp] + Malonyl-[acyl-carrier protein] <=> 3-Oxodecanoyl-[acp] + CO2 + Acyl-carrier protein (R04960, EC 2.3.1.179). Catalysed by 3-oxoacyl-[acyl-carrier-protein] synthase II: fabF.
14. 3-Oxodecanoyl-[acp] <=> (3R)-3-Hydroxydecanoyl-[acyl-carrier protein]. (3R)-3-Hydroxydecanoyl-[acyl-carrier protein] + NADP+ <=> 3-Oxodecanoyl-[acp] + NADPH (R04534, EC 1.1.1.100). Catalysed by 3-oxoacyl-[acyl-carrier protein] reductase: fabG, DVK85_12260.
15. (3R)-3-Hydroxydecanoyl-[acyl-carrier protein] <=> trans-Dec-2-enoyl-[acp]. (3R)-3-Hydroxydecanoyl-[acyl-carrier protein] <=> trans-Dec-2-enoyl-[acp] + H2O (R04535, EC 4.2.1.59). Catalysed by UDP-3-O-[3-hydroxymyristoyl] N-acetylglucosamine deacetylase / 3-hydroxyacyl-[acyl-carrier-protein] dehydratase: DVK85_10290.
16. trans-Dec-2-enoyl-[acp] <=> Decanoyl-[acp]. Decanoyl-[acp] + NAD+ <=> trans-Dec-2-enoyl-[acp] + NADH + H+ (R04961, EC 1.3.1.9). Catalysed by enoyl-[acyl-carrier protein] reductase I: DVK85_08855; enoyl-[acyl-carrier protein] reductase / trans-2-enoyl-CoA reductase (NAD+): DVK85_08850; enoyl-[acyl-carrier protein] reductase II: DVK85_10120. Alternatively: Decanoyl-[acp] + NADP+ <=> trans-Dec-2-enoyl-[acp] + NADPH + H+ (R04962, EC 1.3.1.10). Catalysed by enoyl-[acyl-carrier protein] reductase I: DVK85_08855.
17. Decanoyl-[acp] + Malonyl-[acyl-carrier protein] <=> 3-Oxododecanoyl-[acp]. Decanoyl-[acp] + Malonyl-[acyl-carrier protein] <=> 3-Oxododecanoyl-[acp] + CO2 + Acyl-carrier protein (R04963, EC 2.3.1.179). Catalysed by 3-oxoacyl-[acyl-carrier-protein] synthase II: fabF.
18. 3-Oxododecanoyl-[acp] <=> (3R)-3-Hydroxydodecanoyl-[acyl-carrier protein]. (3R)-3-Hydroxydodecanoyl-[acyl-carrier protein] + NADP+ <=> 3-Oxododecanoyl-[acp] + NADPH + H+ (R04964, EC 1.1.1.100). Catalysed by 3-oxoacyl-[acyl-carrier protein] reductase: fabG, DVK85_12260.
19. (3R)-3-Hydroxydodecanoyl-[acyl-carrier protein] <=> trans-Dodec-2-enoyl-[acp]. (3R)-3-Hydroxydodecanoyl-[acyl-carrier protein] <=> trans-Dodec-2-enoyl-[acp] + H2O (R04965, EC 4.2.1.59). Catalysed by UDP-3-O-[3-hydroxymyristoyl] N-acetylglucosamine deacetylase / 3-hydroxyacyl-[acyl-carrier-protein] dehydratase: DVK85_10290.
20. trans-Dodec-2-enoyl-[acp] <=> Dodecanoyl-[acyl-carrier protein]. Dodecanoyl-[acyl-carrier protein] + NAD+ <=> trans-Dodec-2-enoyl-[acp] + NADH + H+ (R04724, EC 1.3.1.9). Catalysed by enoyl-[acyl-carrier protein] reductase I: DVK85_08855; enoyl-[acyl-carrier protein] reductase / trans-2-enoyl-CoA reductase (NAD+): DVK85_08850; enoyl-[acyl-carrier protein] reductase II: DVK85_10120. Alternatively: Dodecanoyl-[acyl-carrier protein] + NADP+ <=> trans-Dodec-2-enoyl-[acp] + NADPH + H+ (R04725, EC 1.3.1.10). Catalysed by enoyl-[acyl-carrier protein] reductase I: DVK85_08855.
21. Dodecanoyl-[acyl-carrier protein] + Malonyl-[acyl-carrier protein] <=> 3-Oxotetradecanoyl-[acp]. Dodecanoyl-[acyl-carrier protein] + Malonyl-[acyl-carrier protein] <=> 3-Oxotetradecanoyl-[acp] + CO2 + Acyl-carrier protein (R04726, EC 2.3.1.179). Catalysed by 3-oxoacyl-[acyl-carrier-protein] synthase II: fabF.
22. 3-Oxotetradecanoyl-[acp] <=> (3R)-3-Hydroxytetradecanoyl-[acyl-carrier protein]. (3R)-3-Hydroxytetradecanoyl-[acyl-carrier protein] + NADP+ <=> 3-Oxotetradecanoyl-[acp] + NADPH + H+ (R04566, EC 1.1.1.100). Catalysed by 3-oxoacyl-[acyl-carrier protein] reductase: fabG, DVK85_12260.
23. (3R)-3-Hydroxytetradecanoyl-[acyl-carrier protein] <=> trans-Tetradec-2-enoyl-[acp]. (3R)-3-Hydroxytetradecanoyl-[acyl-carrier protein] <=> trans-Tetradec-2-enoyl-[acp] + H2O (R04568, EC 4.2.1.59). Catalysed by UDP-3-O-[3-hydroxymyristoyl] N-acetylglucosamine deacetylase / 3-hydroxyacyl-[acyl-carrier-protein] dehydratase: DVK85_10290.
24. trans-Tetradec-2-enoyl-[acp] <=> Tetradecanoyl-[acp]. Tetradecanoyl-[acp] + NAD+ <=> trans-Tetradec-2-enoyl-[acp] + NADH + H+ (R04966, EC 1.3.1.9). Catalysed by enoyl-[acyl-carrier protein] reductase I: DVK85_08855; enoyl-[acyl-carrier protein] reductase / trans-2-enoyl-CoA reductase (NAD+): DVK85_08850; enoyl-[acyl-carrier protein] reductase II: DVK85_10120. Alternatively: Tetradecanoyl-[acp] + NADP+ <=> trans-Tetradec-2-enoyl-[acp] + NADPH + H+ (R04967, EC 1.3.1.10). Catalysed by enoyl-[acyl-carrier protein] reductase I: DVK85_08855.
25. Tetradecanoyl-[acp] + Malonyl-[acyl-carrier protein] <=> 3-Oxohexadecanoyl-[acp]. Tetradecanoyl-[acp] + Malonyl-[acyl-carrier protein] <=> 3-Oxohexadecanoyl-[acp] + CO2 + Acyl-carrier protein (R04968, EC 2.3.1.179). Catalysed by 3-oxoacyl-[acyl-carrier-protein] synthase II: fabF.
26. 3-Oxohexadecanoyl-[acp] <=> (3R)-3-Hydroxypalmitoyl-[acyl-carrier protein]. (3R)-3-Hydroxypalmitoyl-[acyl-carrier protein] + NADP+ <=> 3-Oxohexadecanoyl-[acp] + NADPH + H+ (R04543, EC 1.1.1.100). Catalysed by 3-oxoacyl-[acyl-carrier protein] reductase: fabG, DVK85_12260.
27. (3R)-3-Hydroxypalmitoyl-[acyl-carrier protein] <=> trans-Hexadec-2-enoyl-[acp]. (3R)-3-Hydroxypalmitoyl-[acyl-carrier protein] <=> trans-Hexadec-2-enoyl-[acp] + H2O (R04544, EC 4.2.1.59). Catalysed by UDP-3-O-[3-hydroxymyristoyl] N-acetylglucosamine deacetylase / 3-hydroxyacyl-[acyl-carrier-protein] dehydratase: DVK85_10290.
28. trans-Hexadec-2-enoyl-[acp] <=> Hexadecanoyl-[acp]. Hexadecanoyl-[acp] + NAD+ <=> trans-Hexadec-2-enoyl-[acp] + NADH + H+ (R04969, EC 1.3.1.9). Catalysed by enoyl-[acyl-carrier protein] reductase I: DVK85_08855; enoyl-[acyl-carrier protein] reductase / trans-2-enoyl-CoA reductase (NAD+): DVK85_08850; enoyl-[acyl-carrier protein] reductase II: DVK85_10120. Alternatively: Hexadecanoyl-[acp] + NADP+ <=> trans-Hexadec-2-enoyl-[acp] + NADPH + H+ (R04970, EC 1.3.1.10). Catalysed by enoyl-[acyl-carrier protein] reductase I: DVK85_08855.

[Citrate cycle (TCA cycle, Krebs cycle) (module M00009, complete in this genome)]
1. Acetyl-CoA + Oxaloacetate <=> Citrate. Citrate + CoA <=> Acetyl-CoA + H2O + Oxaloacetate (R00351, EC 2.3.3.1). Catalysed by citrate synthase: DVK85_02630.
2. Citrate <=> Isocitrate. Citrate <=> cis-Aconitate + H2O (R01325, EC 4.2.1.3). Catalysed by aconitate hydratase: DVK85_00530. Then: Isocitrate <=> cis-Aconitate + H2O (R01900, EC 4.2.1.3). Catalysed by aconitate hydratase: DVK85_00530. Alternatively: Citrate <=> Isocitrate (R01324, EC 4.2.1.3). Catalysed by aconitate hydratase: DVK85_00530.
3. Isocitrate <=> 2-Oxoglutarate. Isocitrate + NADP+ <=> Oxalosuccinate + NADPH + H+ (R01899, EC 1.1.1.42). Catalysed by isocitrate dehydrogenase: DVK85_10635. Then: Oxalosuccinate <=> 2-Oxoglutarate + CO2 (R00268, EC 1.1.1.42). Catalysed by isocitrate dehydrogenase: DVK85_10635. Alternatively: Isocitrate + NADP+ <=> 2-Oxoglutarate + CO2 + NADPH + H+ (R00267, EC 1.1.1.42). Catalysed by isocitrate dehydrogenase: DVK85_10635.
4. 2-Oxoglutarate + Enzyme N6-(lipoyl)lysine => [Dihydrolipoyllysine-residue succinyltransferase] S-succinyldihydrolipoyllysine. 2-Oxoglutarate + Thiamin diphosphate <=> 3-Carboxy-1-hydroxypropyl-ThPP + CO2 (R00621, EC 1.2.4.2). Catalysed by 2-oxoglutarate dehydrogenase E1 component: DVK85_04350. Then: 3-Carboxy-1-hydroxypropyl-ThPP + Enzyme N6-(lipoyl)lysine <=> [Dihydrolipoyllysine-residue succinyltransferase] S-succinyldihydrolipoyllysine + Thiamin diphosphate (R03316, EC 1.2.4.2). Catalysed by 2-oxoglutarate dehydrogenase E1 component: DVK85_04350. Alternatively: 2-Oxoglutarate + Enzyme N6-(lipoyl)lysine <=> [Dihydrolipoyllysine-residue succinyltransferase] S-succinyldihydrolipoyllysine + CO2 (R01700, EC 1.2.4.2). Catalysed by 2-oxoglutarate dehydrogenase E1 component: DVK85_04350.
5. [Dihydrolipoyllysine-residue succinyltransferase] S-succinyldihydrolipoyllysine => Succinyl-CoA + Enzyme N6-(dihydrolipoyl)lysine. Succinyl-CoA + Enzyme N6-(dihydrolipoyl)lysine <=> CoA + [Dihydrolipoyllysine-residue succinyltransferase] S-succinyldihydrolipoyllysine (R02570, EC 2.3.1.61). Catalysed by 2-oxoglutarate dehydrogenase E2 component (dihydrolipoamide succinyltransferase): DVK85_00230, DVK85_04345.
6. Enzyme N6-(dihydrolipoyl)lysine <=> Enzyme N6-(lipoyl)lysine. Enzyme N6-(dihydrolipoyl)lysine + NAD+ <=> Enzyme N6-(lipoyl)lysine + NADH + H+ (R07618, EC 1.8.1.4). Catalysed by dihydrolipoyl dehydrogenase: lpdA (DVK85_09505), lpdA (DVK85_09795).
7. Succinyl-CoA <=> Succinate. ATP + Succinate + CoA <=> ADP + Orthophosphate + Succinyl-CoA (R00405, EC 6.2.1.5). Catalysed by succinyl-CoA synthetase alpha subunit: DVK85_10265; succinyl-CoA synthetase beta subunit: DVK85_10145. Alternatively: Succinyl-CoA + Acetate <=> Acetyl-CoA + Succinate (R10343, EC 2.8.3.18). Catalysed by succinyl-CoA:acetate CoA-transferase: DVK85_10940.
8. Succinate <=> Fumarate. Quinone + Succinate <=> Hydroquinone + Fumarate (R02164, EC 1.3.5.1). Catalysed by succinate dehydrogenase flavoprotein subunit: DVK85_07115; succinate dehydrogenase iron-sulfur subunit: DVK85_07120; succinate dehydrogenase cytochrome b subunit: DVK85_07110.
9. Fumarate <=> (S)-Malate. (S)-Malate <=> Fumarate + H2O (R01082, EC 4.2.1.2). Catalysed by fumarate hydratase, class II: fumC (DVK85_09575).
10. (S)-Malate <=> Oxaloacetate. (S)-Malate + NAD+ <=> Oxaloacetate + NADH + H+ (R00342, EC 1.1.1.37). Catalysed by malate dehydrogenase: mdh (DVK85_12090). Alternatively: (S)-Malate + Quinone <=> Oxaloacetate + Hydroquinone (R00361, EC 1.1.5.4). Catalysed by malate dehydrogenase (quinone): DVK85_12340.

[De novo purine biosynthesis, PRPP + glutamine => IMP (module M00048, complete in this genome)]
1. 5-Phospho-alpha-D-ribose 1-diphosphate + L-Glutamine <=> 5-Phosphoribosylamine. 5-Phosphoribosylamine + Diphosphate + L-Glutamate <=> L-Glutamine + 5-Phospho-alpha-D-ribose 1-diphosphate + H2O (R01072, EC 2.4.2.14). Catalysed by amidophosphoribosyltransferase: DVK85_07005.
2. 5-Phosphoribosylamine <=> 5'-Phosphoribosylglycinamide. ATP + 5-Phosphoribosylamine + Glycine <=> ADP + Orthophosphate + 5'-Phosphoribosylglycinamide (R04144, EC 6.3.4.13). Catalysed by phosphoribosylamine---glycine ligase: DVK85_05410.
3. 5'-Phosphoribosylglycinamide <=> 5'-Phosphoribosyl-N-formylglycinamide. 10-Formyltetrahydrofolate + 5'-Phosphoribosylglycinamide <=> Tetrahydrofolate + 5'-Phosphoribosyl-N-formylglycinamide (R04325, EC 2.1.2.2). Catalysed by phosphoribosylglycinamide formyltransferase 1: DVK85_06965. Alternatively: Formate + ATP + 5'-Phosphoribosylglycinamide <=> ADP + Orthophosphate + 5'-Phosphoribosyl-N-formylglycinamide (R06974, EC 6.3.1.21). Catalysed by phosphoribosylglycinamide formyltransferase 2: DVK85_08100.
4. 5'-Phosphoribosyl-N-formylglycinamide <=> 2-(Formamido)-N1-(5'-phosphoribosyl)acetamidine. ATP + 5'-Phosphoribosyl-N-formylglycinamide + L-Glutamine + H2O <=> ADP + Orthophosphate + 2-(Formamido)-N1-(5'-phosphoribosyl)acetamidine + L-Glutamate (R04463, EC 6.3.5.3). Catalysed by phosphoribosylformylglycinamidine synthase: DVK85_12680.
5. 2-(Formamido)-N1-(5'-phosphoribosyl)acetamidine <=> Aminoimidazole ribotide. ATP + 2-(Formamido)-N1-(5'-phosphoribosyl)acetamidine <=> ADP + Orthophosphate + Aminoimidazole ribotide (R04208, EC 6.3.3.1). Catalysed by phosphoribosylformylglycinamidine cyclo-ligase: DVK85_12945.
6. Aminoimidazole ribotide <=> 5-Carboxyamino-1-(5-phospho-D-ribosyl)imidazole. ATP + Aminoimidazole ribotide + HCO3- <=> ADP + Orthophosphate + 5-Carboxyamino-1-(5-phospho-D-ribosyl)imidazole (R07404, EC 6.3.4.18). Catalysed by 5-(carboxyamino)imidazole ribonucleotide synthase: DVK85_02920.
7. 5-Carboxyamino-1-(5-phospho-D-ribosyl)imidazole <=> 1-(5-Phospho-D-ribosyl)-5-amino-4-imidazolecarboxylate (R07405, EC 5.4.99.18). Catalysed by 5-(carboxyamino)imidazole ribonucleotide mutase: purE (DVK85_02925).
8. 1-(5-Phospho-D-ribosyl)-5-amino-4-imidazolecarboxylate <=> 1-(5'-Phosphoribosyl)-5-amino-4-(N-succinocarboxamide)-imidazole. ATP + 1-(5-Phospho-D-ribosyl)-5-amino-4-imidazolecarboxylate + L-Aspartate <=> ADP + Orthophosphate + 1-(5'-Phosphoribosyl)-5-amino-4-(N-succinocarboxamide)-imidazole (R04591, EC 6.3.2.6). Catalysed by phosphoribosylaminoimidazole-succinocarboxamide synthase: DVK85_09285.
9. 1-(5'-Phosphoribosyl)-5-amino-4-(N-succinocarboxamide)-imidazole <=> 1-(5'-Phosphoribosyl)-5-amino-4-imidazolecarboxamide. 1-(5'-Phosphoribosyl)-5-amino-4-(N-succinocarboxamide)-imidazole <=> Fumarate + 1-(5'-Phosphoribosyl)-5-amino-4-imidazolecarboxamide (R04559, EC 4.3.2.2). Catalysed by adenylosuccinate lyase: DVK85_10520.
10. 1-(5'-Phosphoribosyl)-5-amino-4-imidazolecarboxamide <=> 1-(5'-Phosphoribosyl)-5-formamido-4-imidazolecarboxamide. 10-Formyltetrahydrofolate + 1-(5'-Phosphoribosyl)-5-amino-4-imidazolecarboxamide <=> Tetrahydrofolate + 1-(5'-Phosphoribosyl)-5-formamido-4-imidazolecarboxamide (R04560, EC 2.1.2.3). Catalysed by phosphoribosylaminoimidazolecarboxamide formyltransferase / IMP cyclohydrolase: DVK85_03470.
11. 1-(5'-Phosphoribosyl)-5-formamido-4-imidazolecarboxamide <=> IMP. IMP + H2O <=> 1-(5'-Phosphoribosyl)-5-formamido-4-imidazolecarboxamide (R01127, EC 3.5.4.10). Catalysed by phosphoribosylaminoimidazolecarboxamide formyltransferase / IMP cyclohydrolase: DVK85_03470.

[Heme biosynthesis, plants and bacteria, glutamate => heme (module M00121, complete in this genome)]
1. L-Glutamate <=> L-Glutamyl-tRNA(Glu). tRNA(Glu) + L-Glutamate + ATP <=> L-Glutamyl-tRNA(Glu) + Diphosphate + AMP (R05578, EC 6.1.1.17). Catalysed by glutamyl-tRNA synthetase: DVK85_05205.
2. L-Glutamyl-tRNA(Glu) <=> (S)-4-Amino-5-oxopentanoate. L-Glutamyl-tRNA(Glu) + NADPH + H+ <=> (S)-4-Amino-5-oxopentanoate + tRNA(Glu) + NADP+ (R04109, EC 1.2.1.70). Catalysed by glutamyl-tRNA reductase: hemA (DVK85_05735).
3. (S)-4-Amino-5-oxopentanoate <=> 5-Aminolevulinate. 5-Aminolevulinate <=> (S)-4-Amino-5-oxopentanoate (R02272, EC 5.4.3.8). Catalysed by glutamate-1-semialdehyde 2,1-aminomutase: hemL (DVK85_00925).
4. 5-Aminolevulinate <=> Porphobilinogen. 2 5-Aminolevulinate <=> Porphobilinogen + 2 H2O (R00036, EC 4.2.1.24). Catalysed by porphobilinogen synthase: DVK85_05700.
5. Porphobilinogen <=> Hydroxymethylbilane. 4 Porphobilinogen + H2O <=> Hydroxymethylbilane + 4 Ammonia (R00084, EC 2.5.1.61). Catalysed by hydroxymethylbilane synthase: DVK85_05730.
6. Hydroxymethylbilane <=> Uroporphyrinogen III. Hydroxymethylbilane <=> Uroporphyrinogen III + H2O (R03165, EC 4.2.1.75). Catalysed by uroporphyrinogen-III synthase: DVK85_04140, DVK85_05715.
7. Uroporphyrinogen III <=> Coproporphyrinogen III. Uroporphyrinogen III <=> Coproporphyrinogen III + 4 CO2 (R03197, EC 4.1.1.37). Catalysed by uroporphyrinogen decarboxylase: hemE (DVK85_05710).
8. Coproporphyrinogen III <=> Protoporphyrinogen IX. Coproporphyrinogen III + Oxygen <=> Protoporphyrinogen IX + 2 CO2 + 2 H2O (R03220, EC 1.3.3.3). Catalysed by coproporphyrinogen III oxidase: DVK85_05705. Alternatively: Coproporphyrinogen III + 2 S-Adenosyl-L-methionine <=> Protoporphyrinogen IX + 2 CO2 + 2 L-Methionine + 2 5'-Deoxyadenosine (R06895, EC 1.3.98.3). Catalysed by oxygen-independent coproporphyrinogen III oxidase: hemN (DVK85_01040).
9. Protoporphyrinogen IX <=> Protoporphyrin. Protoporphyrinogen IX + 3 Acceptor <=> Protoporphyrin + 3 Reduced acceptor (R12605, EC 1.3.99.-). Catalysed by protoporphyrinogen IX oxidase: DVK85_05755.
10. Protoporphyrin <=> Heme. Protoporphyrin + Fe2+ <=> Heme + 2 H+ (R00310, EC 4.98.1.1). Catalysed by protoporphyrin/coproporphyrin ferrochelatase: DVK85_05745.

[Deoxyribonucleotide biosynthesis, ADP/GDP/CDP/UDP => dATP/dGTP/dCTP/dUTP (module M00053, complete in this genome)]
1. ADP <=> dADP. dADP + Thioredoxin disulfide + H2O <=> Thioredoxin + ADP (R02017, EC 1.17.4.1). Catalysed by ribonucleoside-diphosphate reductase alpha chain: DVK85_07440; ribonucleoside-diphosphate reductase beta chain: DVK85_07435.
2. dADP <=> dATP. ATP + dADP <=> ADP + dATP (R01137, EC 2.7.4.6). Catalysed by nucleoside-diphosphate kinase: DVK85_00155.
3. New starting compound: GDP <=> dGDP. dGDP + Thioredoxin disulfide + H2O <=> GDP + Thioredoxin (R02019, EC 1.17.4.1). Catalysed by ribonucleoside-diphosphate reductase alpha chain: DVK85_07440; ribonucleoside-diphosphate reductase beta chain: DVK85_07435.
4. dGDP <=> dGTP. ATP + dGDP <=> ADP + dGTP (R01857, EC 2.7.4.6). Catalysed by nucleoside-diphosphate kinase: DVK85_00155.
5. New starting compound: CDP <=> dCDP. dCDP + Thioredoxin disulfide + H2O <=> Thioredoxin + CDP (R02024, EC 1.17.4.1). Catalysed by ribonucleoside-diphosphate reductase alpha chain: DVK85_07440; ribonucleoside-diphosphate reductase beta chain: DVK85_07435.
6. dCDP <=> dCTP. ATP + dCDP <=> ADP + dCTP (R02326, EC 2.7.4.6). Catalysed by nucleoside-diphosphate kinase: DVK85_00155.
7. New starting compound: UDP <=> dUDP. dUDP + Thioredoxin disulfide + H2O <=> Thioredoxin + UDP (R02018, EC 1.17.4.1). Catalysed by ribonucleoside-diphosphate reductase alpha chain: DVK85_07440; ribonucleoside-diphosphate reductase beta chain: DVK85_07435.
8. dUDP <=> dUTP. ATP + dUDP <=> ADP + dUTP (R02331, EC 2.7.4.6). Catalysed by nucleoside-diphosphate kinase: DVK85_00155.

[Gluconeogenesis, oxaloacetate => fructose-6P (module M00003, complete in this genome)]
1. Oxaloacetate <=> Phosphoenolpyruvate. ATP + Oxaloacetate <=> ADP + Phosphoenolpyruvate + CO2 (R00341, EC 4.1.1.49). Catalysed by phosphoenolpyruvate carboxykinase (ATP): pckA (DVK85_04145).
2. Phosphoenolpyruvate <=> 2-Phospho-D-glycerate. 2-Phospho-D-glycerate <=> Phosphoenolpyruvate + H2O (R00658, EC 4.2.1.11). Catalysed by enolase 1/2/3: DVK85_02655.
3. 2-Phospho-D-glycerate <=> 3-Phospho-D-glycerate (R01518, EC 5.4.2.12). Catalysed by 2,3-bisphosphoglycerate-independent phosphoglycerate mutase: DVK85_08190.
4. 3-Phospho-D-glycerate <=> 3-Phospho-D-glyceroyl phosphate. ATP + 3-Phospho-D-glycerate <=> ADP + 3-Phospho-D-glyceroyl phosphate (R01512, EC 2.7.2.3). Catalysed by phosphoglycerate kinase: DVK85_05140.
5. 3-Phospho-D-glyceroyl phosphate <=> D-Glyceraldehyde 3-phosphate. D-Glyceraldehyde 3-phosphate + Orthophosphate + NAD+ <=> 3-Phospho-D-glyceroyl phosphate + NADH + H+ (R01061, EC 1.2.1.12). Catalysed by glyceraldehyde 3-phosphate dehydrogenase (phosphorylating): gap (DVK85_00110), DVK85_00525, gap (DVK85_11340).
6. D-Glyceraldehyde 3-phosphate <=> Glycerone phosphate (R01015, EC 5.3.1.1). Catalysed by triosephosphate isomerase (TIM): DVK85_08710.
7. Glycerone phosphate + D-Glyceraldehyde 3-phosphate <=> D-Fructose 1,6-bisphosphate. D-Fructose 1,6-bisphosphate <=> Glycerone phosphate + D-Glyceraldehyde 3-phosphate (R01068, EC 4.1.2.13). Catalysed by fructose-bisphosphate aldolase, class II: DVK85_03450.
8. D-Fructose 1,6-bisphosphate <=> D-Fructose 6-phosphate. D-Fructose 1,6-bisphosphate + H2O <=> D-Fructose 6-phosphate + Orthophosphate (R00762, EC 3.1.3.11). Catalysed by fructose-1,6-bisphosphatase I: DVK85_07385.

[Lycopene biosynthesis, geranylgeranyl-PP => lycopene (module M00097, complete in this genome)]
1. Geranylgeranyl diphosphate <=> Prephytoene diphosphate. 2 Geranylgeranyl diphosphate <=> Diphosphate + Prephytoene diphosphate (R02065, EC 2.5.1.32). Catalysed by 15-cis-phytoene synthase: DVK85_13040.
2. Prephytoene diphosphate <=> 15-cis-Phytoene. Prephytoene diphosphate <=> Diphosphate + 15-cis-Phytoene (R04218, EC 2.5.1.32). Catalysed by 15-cis-phytoene synthase: DVK85_13040.
3. 15-cis-Phytoene <=> 15,9'-dicis-Phytofluene. Reaction R09653. No gene is listed for this step.
4. 15,9'-dicis-Phytofluene <=> 9,15,9'-tricis-zeta-Carotene. Reaction R09654. No gene is listed for this step.
5. 9,15,9'-tricis-zeta-Carotene <=> 9,9'-dicis-zeta-Carotene. Reaction R09655. No gene is listed for this step.
6. 9,9'-dicis-zeta-Carotene <=> 7,9,9'-tricis-Neurosporene. Reaction R09656. No gene is listed for this step.
7. 7,9,9'-tricis-Neurosporene <=> 7,9,7',9'-tetracis-Lycopene. Reaction R09658. No gene is listed for this step.
8. 7,9,7',9'-tetracis-Lycopene <=> Lycopene. Reaction R07512. No gene is listed for this step.
9. From the product of step 2: 15-cis-Phytoene <=> all-trans-Phytofluene. 15-cis-Phytoene + Acceptor <=> all-trans-Phytofluene + Reduced acceptor (R09692, EC 1.3.99.28, 1.3.99.29, 1.3.99.31). Catalysed by phytoene desaturase: crtI (DVK85_13035).
10. all-trans-Phytofluene <=> all-trans-zeta-Carotene. all-trans-Phytofluene + Acceptor <=> all-trans-zeta-Carotene + Reduced acceptor (R04787, EC 1.3.99.28, 1.3.99.29, 1.3.99.31). Catalysed by phytoene desaturase: crtI.
11. all-trans-zeta-Carotene <=> all-trans-Neurosporene. all-trans-zeta-Carotene + Reduced acceptor + Oxygen <=> all-trans-Neurosporene + 2 H2O + Acceptor (R04798, EC 1.3.99.26, 1.3.99.28, 1.3.99.31). Catalysed by phytoene desaturase: crtI.
12. all-trans-Neurosporene <=> Lycopene. all-trans-Neurosporene + Reduced acceptor + Oxygen <=> Lycopene + Acceptor + 2 H2O (R04800, EC 1.3.99.26, 1.3.99.31). Catalysed by phytoene desaturase: crtI.

[Guanine ribonucleotide biosynthesis, IMP => GDP,GTP (module M00050, complete in this genome)]
1. IMP <=> Xanthosine 5'-phosphate. IMP + NAD+ + H2O <=> Xanthosine 5'-phosphate + NADH + H+ (R01130, EC 1.1.1.205). Catalysed by IMP dehydrogenase: DVK85_10535.
2. Xanthosine 5'-phosphate <=> GMP. ATP + Xanthosine 5'-phosphate + Ammonia <=> AMP + Diphosphate + GMP (R01230, EC 6.3.5.2). Catalysed by GMP synthase (glutamine-hydrolysing): DVK85_12895. Alternatively: ATP + Xanthosine 5'-phosphate + L-Glutamine + H2O <=> AMP + Diphosphate + GMP + L-Glutamate (R01231, EC 6.3.5.2). Catalysed by GMP synthase (glutamine-hydrolysing): DVK85_12895.
3. GMP <=> GDP. ATP + GMP <=> ADP + GDP (R00332, EC 2.7.4.8). Catalysed by guanylate kinase: DVK85_06545.
4. GDP <=> GTP. ATP + GDP <=> ADP + GTP (R00330, EC 2.7.4.6). Catalysed by nucleoside-diphosphate kinase: DVK85_00155.

[Pyrimidine ribonucleotide biosynthesis, UMP => UDP/UTP,CDP/CTP (module M00052, complete in this genome)]
1. UMP <=> UDP. ATP + UMP <=> ADP + UDP (R00158, EC 2.7.4.22). Catalysed by uridylate kinase: DVK85_04215.
2. UDP <=> UTP. ATP + UDP <=> ADP + UTP (R00156, EC 2.7.4.6). Catalysed by nucleoside-diphosphate kinase: DVK85_00155.
3. UTP <=> CTP. ATP + UTP + Ammonia <=> ADP + Orthophosphate + CTP (R00571, EC 6.3.4.2). Catalysed by CTP synthase: DVK85_12870. Alternatively: ATP + UTP + L-Glutamine + H2O <=> ADP + Orthophosphate + CTP + L-Glutamate (R00573, EC 6.3.4.2). Catalysed by CTP synthase: DVK85_12870.
4. CTP <=> CDP. ATP + CDP <=> ADP + CTP (R00570, EC 2.7.4.6). Catalysed by nucleoside-diphosphate kinase: DVK85_00155.

[Pentose phosphate pathway, non-oxidative phase, fructose-6P => ribose-5P (module M00007, complete in this genome)]
1. D-Fructose 6-phosphate + D-Glyceraldehyde 3-phosphate <=> D-Erythrose 4-phosphate + D-Xylulose 5-phosphate (R01067, EC 2.2.1.1). Catalysed by transketolase: DVK85_02020, DVK85_02025.
2. D-Erythrose 4-phosphate + D-Fructose 6-phosphate <=> Sedoheptulose 7-phosphate + D-Glyceraldehyde 3-phosphate. Sedoheptulose 7-phosphate + D-Glyceraldehyde 3-phosphate <=> D-Erythrose 4-phosphate + D-Fructose 6-phosphate (R08575, EC 2.2.1.2). Catalysed by transaldolase: fsa (DVK85_08680).
3. Sedoheptulose 7-phosphate + D-Glyceraldehyde 3-phosphate <=> D-Ribose 5-phosphate + D-Xylulose 5-phosphate (R01641, EC 2.2.1.1). Catalysed by transketolase: DVK85_02020, DVK85_02025.
4. D-Xylulose 5-phosphate <=> D-Ribulose 5-phosphate. D-Ribulose 5-phosphate <=> D-Xylulose 5-phosphate (R01529, EC 5.1.3.1). Catalysed by ribulose-phosphate 3-epimerase: DVK85_03135.
5. D-Ribulose 5-phosphate <=> D-Ribose 5-phosphate. D-Ribose 5-phosphate <=> D-Ribulose 5-phosphate (R01056, EC 5.3.1.6). Catalysed by ribose 5-phosphate isomerase B: rpiB (DVK85_05270).

[Coenzyme A biosynthesis, pantothenate => CoA (module M00120, complete in this genome)]
1. Pantothenate <=> D-4'-Phosphopantothenate. ATP + Pantothenate <=> ADP + D-4'-Phosphopantothenate (R03018, EC 2.7.1.33). Catalysed by type III pantothenate kinase: DVK85_03600.
2. D-4'-Phosphopantothenate <=> (R)-4'-Phosphopantothenoyl-L-cysteine. CTP + D-4'-Phosphopantothenate + L-Cysteine <=> CMP + Diphosphate + (R)-4'-Phosphopantothenoyl-L-cysteine (R04231, EC 6.3.2.5). Catalysed by phosphopantothenoylcysteine decarboxylase / phosphopantothenate---cysteine ligase: coaBC (DVK85_08835).
3. (R)-4'-Phosphopantothenoyl-L-cysteine <=> Pantetheine 4'-phosphate. (R)-4'-Phosphopantothenoyl-L-cysteine <=> Pantetheine 4'-phosphate + CO2 (R03269, EC 4.1.1.36). Catalysed by phosphopantothenoylcysteine decarboxylase / phosphopantothenate---cysteine ligase: coaBC.
4. Pantetheine 4'-phosphate <=> Dephospho-CoA. ATP + Pantetheine 4'-phosphate <=> Diphosphate + Dephospho-CoA (R03035, EC 2.7.7.3). Catalysed by pantetheine-phosphate adenylyltransferase: DVK85_11945.
5. Dephospho-CoA <=> CoA. ATP + Dephospho-CoA <=> ADP + CoA (R00130, EC 2.7.1.24). Catalysed by dephospho-CoA kinase: DVK85_08875.

[Biotin biosynthesis, pimeloyl-ACP/CoA => biotin (module M00123, complete in this genome)]
1. Pimeloyl-[acyl-carrier protein] <=> 8-Amino-7-oxononanoate. Pimeloyl-[acyl-carrier protein] + L-Alanine <=> 8-Amino-7-oxononanoate + Acyl-carrier protein + CO2 (R10124, EC 2.3.1.47). Catalysed by 8-amino-7-oxononanoate synthase: DVK85_05950.
2. New starting compound: Pimeloyl-CoA <=> 8-Amino-7-oxononanoate. Pimeloyl-CoA + L-Alanine <=> 8-Amino-7-oxononanoate + CoA + CO2 (R03210, EC 2.3.1.47). Catalysed by 8-amino-7-oxononanoate synthase: DVK85_05950.
3. 8-Amino-7-oxononanoate <=> 7,8-Diaminononanoate. S-Adenosyl-L-methionine + 8-Amino-7-oxononanoate <=> S-Adenosyl-4-methylthio-2-oxobutanoate + 7,8-Diaminononanoate (R03231, EC 2.6.1.62). Catalysed by adenosylmethionine---8-amino-7-oxononanoate aminotransferase: bioA (DVK85_05935).
4. 7,8-Diaminononanoate <=> Dethiobiotin. ATP + 7,8-Diaminononanoate + CO2 <=> ADP + Orthophosphate + Dethiobiotin (R03182, EC 6.3.3.3). Catalysed by dethiobiotin synthetase: bioD (DVK85_05940).
5. Dethiobiotin <=> Biotin. Dethiobiotin + Sulfur donor + 2 S-Adenosyl-L-methionine + 2 e- + 2 H+ <=> Biotin + 2 L-Methionine + 2 5'-Deoxyadenosine (R01078, EC 2.8.1.6). Catalysed by biotin synthase: bioB (DVK85_04775).

[Methionine degradation (module M00035, complete in this genome)]
1. L-Methionine <=> S-Adenosyl-L-methionine. Orthophosphate + Diphosphate + S-Adenosyl-L-methionine <=> ATP + L-Methionine + H2O (R00177, EC 2.5.1.6). Catalysed by S-adenosylmethionine synthetase: DVK85_03290.
2. S-Adenosyl-L-methionine <=> S-Adenosyl-L-homocysteine. S-Adenosyl-L-methionine + DNA cytosine <=> S-Adenosyl-L-homocysteine + 5-Methylcytosine in DNA (R04858, EC 2.1.1.37). Catalysed by DNA (cytosine-5)-methyltransferase 1: dcm (DVK85_11140).
3. S-Adenosyl-L-homocysteine <=> L-Homocysteine. S-Adenosyl-L-homocysteine + H2O <=> Adenosine + L-Homocysteine (R00192, EC 3.13.2.1). Catalysed by adenosylhomocysteinase: DVK85_07665.
4. L-Serine + L-Homocysteine <=> L-Cystathionine. L-Serine + L-Homocysteine <=> L-Cystathionine + H2O (R01290, EC 4.2.1.22). Catalysed by cystathionine beta-synthase: DVK85_00830, DVK85_11540.
